aliphatic glucosinolate biosynthesis, side chain elongation cycle in an organism or community that the file does not name
Subsystem of Leptolyngbya_sp.O-77 (paromita98/RECONSTRUCTION-OF-GENOME-SCALE-METABOLIC-MODEL), a genome-scale metabolic model of an organism or community that the file does not name. It holds 3 reactions and 2 genes.

- NAD + D-erythro-3-Methylmalate → CO2 + NADH + 2-Oxobutyrate in the cytosol. (2R,3S)-3-methylmalate:NAD+ oxidoreductase (EC 1.1.1.85), encoded by NZ_AP017367_1_4547178_4548212 or NZ_AP017367_1_838960_840021.
- NAD + 3-Isopropylmalate ⇌ H+ + NADH + 2-isopropyl-3-oxosuccinate in the cytosol. 3-Isopropylmalate:NAD+ oxidoreductase (EC 1.1.1.85), encoded by NZ_AP017367_1_4547178_4548212 or NZ_AP017367_1_838960_840021.
- NAD + 3-Isopropylmalate → CO2 + NADH + 4MOP in the cytosol. 3-isopropylmalate dehydrogenase (EC 1.1.1.85), encoded by NZ_AP017367_1_4547178_4548212 or NZ_AP017367_1_838960_840021.

Genes: NZ_AP017367_1_4547178_4548212, NZ_AP017367_1_838960_840021